Lactobacillus coryniformis subsp. coryniformis strain CRL 1001 (Tjmoutinho/Lactobacillus): Citrate cycle (TCA cycle)
Organism: Loigolactobacillus coryniformis
6 reactions and 5 genes.
The model file names no subsystems; reactions are grouped by the subsystem or pathway that their identifiers have in BiGG, VMH, KEGG or MetaCyc, so a group may be only a fragment of its pathway.

- L-Malate <=> H2O + Fumarate in the cytosol. (S)-malate hydro-lyase (fumarate-forming) (EC 4.2.1.2), encoded by 115541_._4_._peg_._2350.
- NADP + Isocitrate <=> NADPH + H+ + Oxalosuccinate in the cytosol. Isocitrate:NADP+ oxidoreductase (decarboxylating) (EC 1.1.1.42), encoded by 115541_._4_._peg_._711.
- H+ + Oxalosuccinate => CO2 + 2-Oxoglutarate in the cytosol. oxalosuccinate carboxy-lyase (2-oxoglutarate-forming) (EC 1.1.1.42, 4.1.1.-), encoded by 115541_._4_._peg_._711.
- Isocitrate <=> H2O + cis-Aconitate in the cytosol. isocitrate hydro-lyase (cis-aconitate-forming) (EC 4.2.1.3), encoded by 115541_._4_._peg_._713.
- Citrate <=> H2O + cis-Aconitate in the cytosol. citrate hydro-lyase (cis-aconitate-forming) (EC 4.2.1.3, 4.2.1.4), encoded by 115541_._4_._peg_._713.
- H2O + Acetyl-CoA + Oxaloacetate => CoA + H+ + Citrate in the cytosol. acetyl-CoA:oxaloacetate C-acetyltransferase (thioester-hydrolysing) (EC 2.3.3.1, 2.3.3.16, 2.3.3.3), encoded by 115541_._4_._peg_._712 or 115541_._4_._peg_._592.